Aliivibrio_sp_A37_bc81_testmultiplegenomes (TheMEMOLab/SalmonMicrobialGenomeAtlas_SMGA): Glycolysis / Gluconeogenesis
Organism: an organism or community that the file does not name
19 reactions and 28 genes.
The model file names no subsystems; reactions are grouped by the subsystem or pathway that their identifiers have in BiGG, VMH, KEGG or MetaCyc, so a group may be only a fragment of its pathway.

- ATP + Oxaloacetate → ADP + CO2 + Phosphoenolpyruvate in the cytosol. ATP oxaloacetate carboxy lyase transphosphorylatingphosphoenolpyruvate forming (EC 4.1.1.49), encoded by Aliivibrio_sp._A37_bc81__testmultiplegenomes.RAST.CDS.1954.
- H+ + ADP + Phosphoenolpyruvate → ATP + Pyruvate in the cytosol. ATP pyruvate 2 O phosphotransferase (EC 2.7.1.40), encoded by Aliivibrio_sp._A37_bc81__testmultiplegenomes.RAST.CDS.1738 or Aliivibrio_sp._A37_bc81__testmultiplegenomes.RAST.CDS.2989.
- H+ + Pyruvate + Thiamine diphosphate → CO2 + Hydroxy ethyl Thiamin diphosphate in the cytosol. pyruvate thiamin diphosphate acetaldehydetransferase decarboxylating (EC 1.2.4.1, 2.2.1.6, 4.1.1.1), encoded by ((Aliivibrio_sp._A37_bc81__testmultiplegenomes.RAST.CDS.2026 or Aliivibrio_sp._A37_bc81__testmultiplegenomes.RAST.CDS.1742) and (Aliivibrio_sp._A37_bc81__testmultiplegenomes.RAST.CDS.1743 or Aliivibrio_sp._A37_bc81__testmultiplegenomes.RAST.CDS.2025 or Aliivibrio_sp._A37_bc81__testmultiplegenomes.RAST.CDS.2234)) or Aliivibrio_sp._A37_bc81__testmultiplegenomes.RAST.CDS.1664.
- Hydroxy ethyl Thiamin diphosphate + Lipoamide → Thiamine diphosphate + S-Acetyldihydrolipoamide in the cytosol. R03270 (EC 1.2.4.1), encoded by Aliivibrio_sp._A37_bc81__testmultiplegenomes.RAST.CDS.1664.
- CoA + S-Acetyldihydrolipoamide → Acetyl-CoA + Dihydrolipoamide in the cytosol. acetyl CoA enzyme N6 dihydrolipoyllysine S acetyltransferase (EC 2.3.1.12), encoded by Aliivibrio_sp._A37_bc81__testmultiplegenomes.RAST.CDS.1663.
- D-Glycerate 2-phosphate ⇌ H2O + Phosphoenolpyruvate in the cytosol. 2 phospho D glycerate hydro lyase phosphoenolpyruvate forming (EC 4.2.1.11), encoded by Aliivibrio_sp._A37_bc81__testmultiplegenomes.RAST.CDS.1556.
- NAD+ + Ethanol ⇌ H+ + NADH + Acetaldehyde in the cytosol. ethanol NAD plus oxidoreductase (EC 1.1.1.1, 1.1.1.71), encoded by Aliivibrio_sp._A37_bc81__testmultiplegenomes.RAST.CDS.600 or Aliivibrio_sp._A37_bc81__testmultiplegenomes.RAST.CDS.3808 or Aliivibrio_sp._A37_bc81__testmultiplegenomes.RAST.CDS.318 or Aliivibrio_sp._A37_bc81__testmultiplegenomes.RAST.CDS.3805.
- H2O + NAD+ + Acetaldehyde → 2 H+ + NADH + Acetate in the cytosol. Acetaldehyde NAD plus oxidoreductase (EC 1.2.1.3, 1.2.1.5), encoded by Aliivibrio_sp._A37_bc81__testmultiplegenomes.RAST.CDS.1169.
- ATP + CoA + Acetate → H+ + Diphosphate + AMP + Acetyl-CoA in the cytosol. Acetate CoA ligase AMP forming (EC 6.2.1.1), encoded by Aliivibrio_sp._A37_bc81__testmultiplegenomes.RAST.CDS.1859.
- H2O + NADP+ + Acetaldehyde → 2 H+ + NADPH + Acetate in the cytosol. Acetaldehyde NADP plus oxidoreductase (EC 1.2.1.3, 1.2.1.4, 1.2.1.5), encoded by Aliivibrio_sp._A37_bc81__testmultiplegenomes.RAST.CDS.168 or Aliivibrio_sp._A37_bc81__testmultiplegenomes.RAST.CDS.58.
- D-Glucose 1-phosphate ⇌ D-Glucose 6-phosphate in the cytosol. alpha D Glucose 1 phosphate 1 6 phosphomutase (EC 5.4.2.2, 5.4.2.5), encoded by Aliivibrio_sp._A37_bc81__testmultiplegenomes.RAST.CDS.199.
- Glyceraldehyde 3-phosphate ⇌ Dihydroxyacetone phosphate in the cytosol. D glyceraldehyde 3 phosphate aldose ketose isomerase (EC 5.3.1.1), encoded by Aliivibrio_sp._A37_bc81__testmultiplegenomes.RAST.CDS.2257.
- Phosphate + NAD+ + Glyceraldehyde 3-phosphate ⇌ H+ + NADH + 3-Phospho-D-glyceroyl phosphate in the cytosol. D glyceraldehyde 3 phosphate NAD plus oxidoreductase phosphorylating (EC 1.2.1.12, 1.2.1.59), encoded by Aliivibrio_sp._A37_bc81__testmultiplegenomes.RAST.CDS.312 or Aliivibrio_sp._A37_bc81__testmultiplegenomes.RAST.CDS.1843.
- ATP + 3-Phospho-D-glycerate ⇌ ADP + 3-Phospho-D-glyceroyl phosphate in the cytosol. ATP 3 phospho D glycerate 1 phosphotransferase (EC 2.7.2.3), encoded by Aliivibrio_sp._A37_bc81__testmultiplegenomes.RAST.CDS.2496.
- D-Glycerate 2-phosphate ⇌ 3-Phospho-D-glycerate in the cytosol. 2 Phospho D glycerate 2 3 phosphomutase (EC 5.4.2.1, 5.4.2.11, 5.4.2.12), encoded by Aliivibrio_sp._A37_bc81__testmultiplegenomes.RAST.CDS.2252.
- D-Glucose ⇌ glc_bD in the cytosol. D glucose 1 epimerase (EC 5.1.3.3), encoded by Aliivibrio_sp._A37_bc81__testmultiplegenomes.RAST.CDS.3320.
- H2O + Arbutin 6-phosphate → Beta D glucose 6 phosphate + Hydroquinone in the cytosol. Arbutin 6 phosphate glucohydrolase (EC 3.2.1.86), encoded by Aliivibrio_sp._A37_bc81__testmultiplegenomes.RAST.CDS.2073.
- Beta D glucose 6 phosphate ⇌ D-Fructose 6-phosphate in the cytosol. beta D Glucose 6 phosphate ketol isomerase (EC 5.3.1.9), encoded by Aliivibrio_sp._A37_bc81__testmultiplegenomes.RAST.CDS.2350.
- H2O + salc6p → Beta D glucose 6 phosphate + 2 Hydroxymethyl phenol in the cytosol. Salicin 6 phosphate glucohydrolase (EC 3.2.1.86), encoded by Aliivibrio_sp._A37_bc81__testmultiplegenomes.RAST.CDS.2073.

Genes: Aliivibrio_sp._A37_bc81__testmultiplegenomes.RAST.CDS.2026, Aliivibrio_sp._A37_bc81__testmultiplegenomes.RAST.CDS.1742, Aliivibrio_sp._A37_bc81__testmultiplegenomes.RAST.CDS.1743, Aliivibrio_sp._A37_bc81__testmultiplegenomes.RAST.CDS.2025, Aliivibrio_sp._A37_bc81__testmultiplegenomes.RAST.CDS.2234, Aliivibrio_sp._A37_bc81__testmultiplegenomes.RAST.CDS.1664, Aliivibrio_sp._A37_bc81__testmultiplegenomes.RAST.CDS.1738, Aliivibrio_sp._A37_bc81__testmultiplegenomes.RAST.CDS.2989, Aliivibrio_sp._A37_bc81__testmultiplegenomes.RAST.CDS.1859, Aliivibrio_sp._A37_bc81__testmultiplegenomes.RAST.CDS.1954, Aliivibrio_sp._A37_bc81__testmultiplegenomes.RAST.CDS.1556, Aliivibrio_sp._A37_bc81__testmultiplegenomes.RAST.CDS.1169, Aliivibrio_sp._A37_bc81__testmultiplegenomes.RAST.CDS.168, Aliivibrio_sp._A37_bc81__testmultiplegenomes.RAST.CDS.58, Aliivibrio_sp._A37_bc81__testmultiplegenomes.RAST.CDS.600, Aliivibrio_sp._A37_bc81__testmultiplegenomes.RAST.CDS.3808, Aliivibrio_sp._A37_bc81__testmultiplegenomes.RAST.CDS.318, Aliivibrio_sp._A37_bc81__testmultiplegenomes.RAST.CDS.3805, Aliivibrio_sp._A37_bc81__testmultiplegenomes.RAST.CDS.199, Aliivibrio_sp._A37_bc81__testmultiplegenomes.RAST.CDS.2257, Aliivibrio_sp._A37_bc81__testmultiplegenomes.RAST.CDS.312, Aliivibrio_sp._A37_bc81__testmultiplegenomes.RAST.CDS.1843, Aliivibrio_sp._A37_bc81__testmultiplegenomes.RAST.CDS.2496, Aliivibrio_sp._A37_bc81__testmultiplegenomes.RAST.CDS.2252, Aliivibrio_sp._A37_bc81__testmultiplegenomes.RAST.CDS.3320, Aliivibrio_sp._A37_bc81__testmultiplegenomes.RAST.CDS.1663, Aliivibrio_sp._A37_bc81__testmultiplegenomes.RAST.CDS.2350, Aliivibrio_sp._A37_bc81__testmultiplegenomes.RAST.CDS.2073